One subsystem of 698959.3 (emmamglass/bacterialvaginosis_interactions), a genome-scale metabolic model of Gardnerella pickettii 00703C2mash: 4 reactions and 10 genes.
The model file names no subsystems; reactions are grouped by the subsystem or pathway that their identifiers have in BiGG, VMH, KEGG or MetaCyc, so a group may be only a fragment of its pathway.
Gene identifiers with a prefix, such as abq:ABAZ39_06030, appear to be sequence matches in KEGG and can belong to other species.

reaction | equation | compartment | EC | gene rule | PMID
ATP:selenate adenylyltransferase | Selenate + ATP <=> PPi + Adenylylselenate | cytosol | 2.7.7.4 | abq:ABAZ39_06030 or azt:TSH58p_03810 or rpe:RPE_1761 or gak:X907_0578 | -
5-methyltetrahydropteroyltri-L-glutamate:L-selenohomocysteine Se-methyltransferase | Selenohomocysteine + 5-Methyltetrahydropteroyltri-L-glutamate <=> Selenomethionine + Tetrahydropteroyltri-L-glutamate | cytosol | 2.1.1.13, 2.1.1.14 | gvh:HMPREF9231_0819 or daa:AKL17_2636 | -
Hydrogen selenide:NADP+ oxidoreductase | Selenite + 3 NADPH + 4 H+ <=> 3 H2O + 3 NADP + Selenide | cytosol | 1.8.1.-, 1.8.1.9 | gvg:HMPREF0421_20118 or tsm:ASU32_13775 or psyh:D0S48_18060 or cmr:Cycma_1744 | -
methaneselenol:NADP+ oxidoreductase | Methylselenic acid + 2 NADPH + 3 H+ <=> Methaneselenol + 2 H2O + 2 NADP | cytosol | 1.8.1.9 | gvg:HMPREF0421_20118 or tsm:ASU32_13775 or psyh:D0S48_18060 or cmr:Cycma_1744 | -

Subsystem: Selenocompound metabolism